Organism: Mus musculus
Category: Metabolic

## Summary
A triglyceride (TG, triacylglycerol, TAG, or triacylglyceride) is an ester derived from glycerol and three fatty acids. Triglycerides are the main constituents of body fat in humans and other animals, as well as vegetable fat. They are also present in the blood to enable the bidirectional transference of adipose fat and blood glucose from the liver, and are a major component of human skin oils (Wikipedia). De novo biosynthesis of triglycerides is also known as the phosphatidic acid pathway, and it is mainly associated with the liver and adipose tissue. All membrane-localized enzymes are coloured dark green in the image. First, dihydroxyacetone phosphate (or glycerone phosphate) from glycolysis is used by the cytosolic enzyme glycerol-3-phosphate dehydrogenase [NAD(+)] to synthesize sn-glycerol 3-phosphate. Second, the mitochondrial outer membrane enzyme glycerol-3-phosphate acyltransferase esterifies an acyl-group to the sn-1 position of sn-glycerol 3-phosphate to form 1-acyl-sn-glycerol 3-phosphate (lysophosphatidic acid or LPA). The next three steps are localized to the endoplasmic reticulum membrane. The enzyme 1-acyl-sn-glycerol-3-phosphate acyltransferase converts LPA into phosphatidic acid (1,2-diacyl-sn-glycerol 3-phosphate) by esterifying an acyl-group to the sn-2 position of the glycerol backbone. Next, magnesium-dependent phosphatidate phosphatase catalyzes the conversion of phosphatidic acid into diacylglycerol. Last, the enzyme diacylglycerol O-acyltransferase synthesizes triacylglycerol from diacylglycerol and a fatty acyl-CoA.

## Reactions
1. NADH + Dihydroxyacetone phosphate + Hydrogen Ion => NAD + Glycerol 3-phosphate; catalyst: Glycerol-3-phosphate dehydrogenase [NAD(+)], cytoplasmic (Gpd1)
2. Heneicosanoyl-CoA + Glycerol 3-phosphate => Coenzyme A + LPA(21:0/0:0); catalyst: Glycerol-3-phosphate acyltransferase 1, mitochondrial (Gpam)
3. Transport: LPA(21:0/0:0) [Mitochondrial Outer Membrane] => LPA(21:0/0:0) [Endoplasmic Reticulum Membrane]
4. Anteisoheneicosanoyl-CoA + LPA(21:0/0:0) => Coenzyme A + PA(21:0/a-21:0); catalyst: 1-acyl-sn-glycerol-3-phosphate acyltransferase beta (Agpat2)
5. PA(21:0/a-21:0) + Water => DG(21:0/a-21:0/0:0) + Phosphate; catalyst: Phosphatidate phosphatase LPIN1 (Lpin1)
6. Isododecanoyl-CoA + DG(21:0/a-21:0/0:0) => Coenzyme A + TG(21:0/a-21:0/i-12:0); catalyst: Diacylglycerol O-acyltransferase 1 (Dgat1)

## Linked pathways
Glycolysis via Dihydroxyacetone phosphate

## Proteins
Diacylglycerol O-acyltransferase 1 (Dgat1, Q9Z2A7); Glycerol-3-phosphate acyltransferase 1, mitochondrial (Gpam, Q61586); Phosphatidate phosphatase LPIN1 (Lpin1, Q91ZP3); 1-acyl-sn-glycerol-3-phosphate acyltransferase beta (Agpat2, Q8K3K7); Glycerol-3-phosphate dehydrogenase [NAD(+)], cytoplasmic (Gpd1, P13707)

## Metabolites
Anteisoheneicosanoyl-CoA; Coenzyme A; DG(21:0/a-21:0/0:0); Dihydroxyacetone phosphate; Glycerol 3-phosphate; Heneicosanoyl-CoA; Hydrogen Ion; Isododecanoyl-CoA; LPA(21:0/0:0); NAD; NADH; PA(21:0/a-21:0); Phosphate; TG(21:0/a-21:0/i-12:0); Water

Pathway: De Novo Triacylglycerol Biosynthesis TG(21:0/a-21:0/i-12:0) (SMP0102345, PW103385)